One subsystem of Published model iJN678, a genome-scale metabolic model of Synechocystis sp. PCC 6803: 1 reaction and 1 gene.
The model file names no subsystems; reactions are grouped by the subsystem or pathway that their identifiers have in BiGG, VMH, KEGG or MetaCyc, so a group may be only a fragment of its pathway.

1. demethylphylloquinone methyltransferase, EC 2.1.1.163
   S-Adenosyl-L-methionine + Demethylphylloquinone → S-Adenosyl-L-homocysteine + H+ + Phylloquinone  (cytosplasm)
   Genes: sll1653

Subsystem: Phylloquinone biosynthesis